KBase model GCF_001442785.1: Lysine biosynthesis
Organism: Lysobacter capsici
8 reactions and 5 genes.
The model file names no subsystems; reactions are grouped by the subsystem or pathway that their identifiers have in BiGG, VMH, KEGG or MetaCyc, so a group may be only a fragment of its pathway.

1. rxn03012 (rxn03012_c0), EC 3.5.99.-
   L-2-Amino-6-oxopimelate → H2O + H+ + tetrahydrodipicolinate  (cytosol)

2. Succinyl-CoA:2,3,4,5-tetrahydropyridine-2,6-dicarboxylate N-succinyltransferase (rxn03031_c0), EC 2.3.1.117
   CoA + N-Succinyl-L-2-amino-6-oxopimelate → H2O + Succinyl-CoA + tetrahydrodipicolinate  (cytosol)
   Genes: LC55x_RS08440

3. N-Succinyl-LL-2,6-diaminoheptanedioate amidohydrolase (rxn01973_c0), EC 3.5.1.18
   H2O + N-Succinyl-L-2,6-diaminopimelate ⇌ Succinate + LL-2,6-Diaminopimelate  (cytosol)
   Genes: LC55x_RS08460

4. LL-2,6-Diaminoheptanedioate 2-epimerase (rxn01974_c0), EC 5.1.1.7
   LL-2,6-Diaminopimelate ⇌ meso-2,6-Diaminopimelate  (cytosol)
   Genes: LC55x_RS20955

5. UDP-N-acetylmuramoyl-L-alanyl-D-glutamate:(L)-meso-2,6-diaminoheptanedioate gamma-ligase (ADP-forming) (rxn02011_c0), EC 6.3.2.13
   ATP + meso-2,6-Diaminopimelate + UDP-N-acetylmuramoyl-L-alanyl-D-glutamate → ADP + Phosphate + H+ + UDP-N-acetylmuramoyl-L-alanyl-D-gamma-glutamyl-meso-2-6-diaminopimelate  (cytosol)
   Genes: LC55x_RS19040

6. UDP-N-acetylmuramoyl-L-alanyl-D-glutamyl-meso-2,6-diaminoheptanedioate:D-alanyl-D-alanine ligase(ADP-forming) (rxn03164_c0), EC 6.3.2.10, 6.3.2.15
   ATP + Ala-Ala + UDP-N-acetylmuramoyl-L-alanyl-D-gamma-glutamyl-meso-2-6-diaminopimelate → ADP + Phosphate + H+ + UDP-N-acetylmuramoyl-L-alanyl-D-glutamyl-6-carboxy-L-lysyl-D-alanyl- D-alanine  (cytosol)

7. meso-2,6-diaminoheptanedioate carboxy-lyase (L-lysine-forming) (rxn00313_c0), EC 4.1.1.20
   H+ + meso-2,6-Diaminopimelate → CO2 + L-Lysine  (cytosol)
   Genes: LC55x_RS06395

8. 2,3,4,5-Tetrahydrodipicolinate:NADP+ oxidoreductase (rxn02929_c0), EC 1.3.1.26
   NADPH + H+ + Dihydrodipicolinate → NADP + tetrahydrodipicolinate  (cytosol)